Two-component system - Streptococcus thermophilus ND03
KEGG pathway stn02020
Organism: Streptococcus thermophilus ND03 (Prokaryotes > Bacteria > Bacilli > Streptococcus)
Derived from the reference map by orthology, which does not show that the pathway is active here.
Class: Environmental Information Processing > Signal transduction

Two-component signal transduction systems enable bacteria to sense, respond, and adapt to changes in their environment or in their intracellular state. Each two-component system consists of a sensor protein-histidine kinase (HK) and a response regulator (RR). In the prototypical two-component pathway, the sensor HK phosphorylates its own conserved His residue in response to a signal(s) in the environment. Subsequently, the phosphoryl group of HK is transferred onto a specific Asp residue on the RR. The activated RR can then effect changes in cellular physiology, often by regulating gene expression. Two-component pathways thus often enable cells to sense and respond to stimuli by inducing changes in transcription.

## Interactions and regulation (reference wiring, genes placed by orthology)
* Key: -> activation, -| inhibition, => induced expression, =| repressed expression, --- binding, -+- dissociation, ..> indirect effect, -/- lost interaction, ... state change.
* Bacitracin/Ramoplanin A2/Vancomycin is linked to STND_1353 [liaS] (relation type not given)
* STND_1353 [liaS] -> STND_1352 [liaR] (phosphorylation)
* STND_1352 [liaR] => STND_1353 [liaS]; STND_1352 [liaR]
* STND_1263 [desK] -> STND_1262 [desR] (phosphorylation)
* STND_1077 [vicK] -> STND_1078 [vicR] (phosphorylation)
* Bacitracin is linked to the complex of STND_1275 [braE] + STND_1276 [braD] (relation type not given)
* STND_0786 [ciaH] -| STND_0783 [ciaR]
* STND_0783 [ciaR] => STND_0783 [ciaR]; STND_0786 [ciaH]
* STND_0307 [arlS] -> STND_0306 [arlR] (phosphorylation)
* STND_0875 [nisK] -> STND_0874 [nisR] (phosphorylation)
* STND_0874 [nisR] => STND_0102 [lanB]; STND_0103 [lanC]; STND_0875 [nisK]; STND_0874 [nisR]
* STND_1622 [agrC] -> STND_1621 [agrA] (phosphorylation)
* STND_1275 [braE] -> STND_1277 [braS]
* STND_1277 [braS] -> STND_1278 [braR] (phosphorylation)
* STND_1278 [braR] => STND_1276 [braD]; STND_1275 [braE]

## Genes
* STND_0958: ABC-type phosphate transport system, periplasmic component [K02040]
* STND_1966: Trypsin-like serine protease, typically periplasmic, contain C-terminal PDZ domain [K04771; EC 3.4.21.107]
* STND_1077: Sensor protein [K07652; EC 2.7.13.3]
* STND_1078: Alkaline phosphatase synthesis transcriptional regulatory proteinphoP [K07668]
* STND_0001: Chromosomal replication initiator protein dnaA [K02313]
* STND_1275: ABC-type antimicrobial peptide transport system, permease component [K19084]
* STND_1276: ABC-type antimicrobial peptide transport system, ATPase component [K19083]
* STND_1277: Sensor histidine kinase-like protein [K19081; EC 2.7.13.3]
* STND_1278: Two-component response transcriptional regulator (CheY-like receiver and winged-helix DNA-binding domains), putative [K19082]
* STND_0749: D-alanine--poly(Phosphoribitol) ligase, subunit 1 [K03367; EC 6.1.1.13]
* STND_0750: Membrane bound O-acyl transferase MBOAT family protein [K03739]
* STND_0751: D-alanine--poly(phosphoribitol) ligase subunit 2 [K14188; EC 6.1.1.13]
* STND_0752: D-alanyl transfer protein [K03740]
* STND_1206: Lysyl-tRNA synthetase (Class II) [K14205; EC 2.3.2.3]
* STND_0786: hypothetical protein [K14982; EC 2.7.13.3]
* STND_0783: Two-component response transcriptional regulator (CheY-like receiver domain and a winged-helix DNA-binding domains), putative [K14983]
* STND_0117: D-alanyl-D-alanine-carboxypeptidase [K07260; EC 3.4.17.14]
* STND_0307: Sensor protein [K18940; EC 2.7.13.3]
* STND_0306: TCS response regulator CovR-like protein [K18941]
* STND_0875: Sensor protein [K20487; EC 2.7.13.3]
* STND_0874: DNA-binding response regulator, OmpR family (Rec-wHTH domains) [K20488]
* STND_0102: Lantibiotic biosynthesis protein [K20483; EC 3.13.2.4]
* STND_0103: Lantibiotic biosynthesis protein [K20484; EC 3.13.2.4]
* STND_1622: Sensor histidine kinase-like protein [K07706; EC 2.7.13.3]
* STND_1621: Response regulator-like protein [K07707]
* STND_0134: ComX [K12296]
* STND_0010: Beta-lactamase class A [K01467; EC 3.5.2.6]
* STND_1263: Sensor histidine kinase-like protein [K07778; EC 2.7.13.3]
* STND_1262: Two-component system transcriptional regulator (CheY domain and HTH-like DNA-binding domain), putative [K07693]
* STND_1353: Sensor histidine kinase-like protein [K11617; EC 2.7.13.3]
* STND_1352: Two-component response transcriptional regulator (CheY-like receiver and HTH DNA-binding domains), putative [K11618]
* STND_1354: Predicted membrane protein [K11622]
* STND_0492: Nitrogen regulatory protein P-II [K04751]
* STND_1712: Glutamine synthetase, type I [K01915; EC 6.3.1.2]
* STND_1890: Low molecular weight protein-tyrosine-phosphatase yfkj [K25307; EC 3.1.3.48]
